Organism: Escherichia coli
Category: Metabolite Pathway / Metabolic

## Description
Phospholipids are membrane components in E. coli. The major phospholipids of E. coli are phosphatidylethanolamine, phosphatidylglycerol, and cardiolipin. All phospholipids contain sn-glycerol-3-phosphate esterified with fatty acids at the sn-1 and sn-2 positions. The reaction starts from a glycerone phosphate (dihydroxyacetone phosphate) produced in glycolysis. The glycerone phosphate is transformed into an sn-glycerol 3-phosphate (glycerol 3 phosphate) by NADPH-driven glycerol-3-phosphate dehydrogenase. sn-Glycerol 3-phosphate is transformed to a 1-acyl-sn-glycerol 3-phosphate (lysophosphatidic acid). This can be achieved by an sn-glycerol-3-phosphate acyltransferase that interacts either with a long-chain acyl-CoA or with an acyl-[acp]. The 1-acyl-sn-glycerol 3-phosphate is transformed into a 1,2-diacyl-sn-glycerol 3-phosphate (phosphatidic acid) through a 1-acylglycerol-3-phosphate O-acyltransferase. This compound is then converted into a CPD-diacylglycerol through a CTP phosphatidate cytididyltransferase. CPD-diacylglycerol can be transformed either into an L-1-phosphatidylserine or an L-1-phosphatidylglycerol-phosphate through a phosphatidylserine synthase or a phosphatidylglycerophosphate synthase, respectively. The L-1-phosphatidylserine transforms into L-1-phosphatidylethanolamine through a phosphatidylserine decarboxylase. On the other hand, L-1-phosphatidylglycerol-phosphate gets transformed into an L-1-phosphatidyl-glycerol through a phosphatidylglycerophosphatase. These 2 products combine to produce a cardiolipin and an ethanolamine. The L-1 phosphatidyl-glycerol can also interact with cardiolipin synthase resulting in a glycerol and a cardiolipin.

## Reactions
1. Dihydroxyacetone phosphate + Hydrogen Ion + NADPH => NADP + Glycerol 3-phosphate; catalyst: glycerol-3-phosphate dehydrogenase (aerobic) (gpsA); EC 1.1.1.94
2. Acyl carrier protein (acpP) + Glycerol 3-phosphate => Acyl carrier protein (acpP) + LPA(18:1(9Z)/0:0); catalyst: Glycerol-3-phosphate acyltransferase (plsB)
3. LPA(18:1(9Z)/0:0) + Stearoyl-CoA => Coenzyme A + DG(19:1(9Z)/18:1(9Z)/0:0); catalyst: 1-acyl-sn-glycerol-3-phosphate acyltransferase (plsC)
4. Cytidine triphosphate + Hydrogen Ion + DG(19:1(9Z)/18:1(9Z)/0:0) => CDP-DG(19:1(9Z)/18:1(9Z)) + Pyrophosphate; catalyst: Phosphatidate cytidylyltransferase (cdsA)
5. CDP-DG(19:1(9Z)/18:1(9Z)) + Glycerol 3-phosphate => Cytidine monophosphate + Hydrogen Ion + PGP(18:1(9Z)/18:1(9Z)); catalyst: CDP-diacylglycerol--glycerol-3-phosphate 3-phosphatidyltransferase (pgsA)
6. CDP-DG(19:1(9Z)/18:1(9Z)) + L-Serine => Cytidine monophosphate + Hydrogen Ion + PS(19:iso/18:1(9Z)); catalyst: CDP-diacylglycerol--serine O-phosphatidyltransferase (pssA)
7. Acyl carrier protein (acpP) + LPA(18:1(9Z)/0:0) => Acyl carrier protein (acpP) + DG(19:1(9Z)/18:1(9Z)/0:0); catalyst: 1-acyl-sn-glycerol-3-phosphate acyltransferase (plsC)
8. Octadecenoyl-CoA (N-C18:1CoA) + Glycerol 3-phosphate => Coenzyme A + LPA(18:1(9Z)/0:0); catalyst: Glycerol-3-phosphate acyltransferase (plsB)
9. Hydrogen Ion + PS(15:0/19:iso) => Carbon dioxide + PE(15:0/18:1(9Z)); catalyst: Phosphatidylserine decarboxylase proenzyme (psd)
10. PGP(16:1(9Z)/16:1(9Z)) + Water => PG(16:1(9Z)/16:1(9Z)) + Phosphate; catalyst: phosphatidylglycerophosphatase (pgpB, pgpA)
11. 2 PG(16:1(9Z)/16:1(9Z)) => Glycerol + CL(16:1(9Z)/16:1(9Z)/16:1(9Z)/16:1(9Z)); catalyst: cardiolipin synthase (clsB, clsA)
12. PE(18:1(9Z)/15:0) + PG(16:1(9Z)/16:1(9Z)) => Ethanolamine + CL(16:1(9Z)/16:1(9Z)/18:1(9Z)/15:0cyclo); catalyst: cardiolipin synthase c (clsC)

## Linked pathways
glycolysis and pyruvate dehydrogenase (SMP00807)

## Proteins
1-acyl-sn-glycerol-3-phosphate acyltransferase (plsC, P26647); Cardiolipin synthase (clsA, P0A6H8); Glycerol-3-phosphate dehydrogenase [NAD(P)+] (gpsA, P0A6S7); Phosphatidylglycerophosphatase A (pgpA, P18200); CDP-diacylglycerol--serine O-phosphatidyltransferase (pssA, P23830); Putative cardiolipin synthase ybhO (clsB, P0AA84); Acyl carrier protein (acpP, P0A6A8); Glycerol-3-phosphate acyltransferase (plsB, P0A7A7); CDP-diacylglycerol--glycerol-3-phosphate 3-phosphatidyltransferase (pgsA, P0ABF8); cardiolipin synthase c (clsC, P75919); Phosphatidate cytidylyltransferase (cdsA, P0ABG1); Phosphatidylserine decarboxylase proenzyme (psd, P0A8K1); Phosphatidylglycerophosphatase B (pgpB, P0A924)

## Metabolites
CDP-DG(19:1(9Z)/18:1(9Z)); CL(16:1(9Z)/16:1(9Z)/16:1(9Z)/16:1(9Z)); CL(16:1(9Z)/16:1(9Z)/18:1(9Z)/15:0cyclo); Carbon dioxide; Coenzyme A; Cytidine monophosphate; Cytidine triphosphate; DG(19:1(9Z)/18:1(9Z)/0:0); Dihydroxyacetone phosphate; Ethanolamine; Glycerol; Glycerol 3-phosphate; Hydrogen Ion; L-Serine; LPA(18:1(9Z)/0:0); NADP; NADPH; Octadecenoyl-CoA (N-C18:1CoA); PE(15:0/18:1(9Z)); PE(18:1(9Z)/15:0); PG(16:1(9Z)/16:1(9Z)); PGP(16:1(9Z)/16:1(9Z)); PGP(18:1(9Z)/18:1(9Z)); PS(15:0/19:iso); PS(19:iso/18:1(9Z)); Phosphate; Pyrophosphate; Stearoyl-CoA; Water

## References
PMID 26443744, PMID 8041620, PMID 9278503, PMID 16738553, PMID 10074094, PMID 6251087, PMID 6997313, PMID 1557036, PMID 2995358, PMID 2002065, PMID 9205837, PMID 3042771, PMID 7610040, PMID 3003065, PMID 8195097, PMID 9097040, PMID 2846511, PMID 8940025

Pathway: Phospholipid Biosynthesis CL(16:1(9Z)/16:1(9Z)/18:1(9Z)/15:0cycw5) (SMP0001560, PW001545)